Reactions with no subsystem in Pseudomonas putida KT2440
Subsystem of m9-EX_fru_e:1.32Context_Model (extrevaro/e-merlin), a genome-scale metabolic model of Pseudomonas putida KT2440. It holds 9 reactions and 15 genes.

1. Catalase  periplasm
   2 Hydrogen peroxide -> 2 H2O + O2  (periplasm)
   Genes: PP_0481 or PP_2887

2. Dihydromonapterin reductase
   Dihydromonapterin + H+ + NADH -> NAD+ + Tetrahydromonapterin  (cytosol)
   Genes: PP_2432

3. Glutaredoxin reductase, EC 1.8.4.2
   Glutaredoxin (oxidized) + 2 Reduced glutathione -> Glutaredoxin (reduced) + Oxidized glutathione  (cytosol)
   Genes: PP_2958 or PP_5054

4. L Aminoacid acyltransferase
   Acetyl-CoA + Methionine sulfoximine -> N Acetylmethionine sulfoximine + CoA + H+  (cytosol)
   Genes: PP_4846

5. L Phosphinothricin N acyltransferase
   Acetyl-CoA + L Phosphinothricin -> N Acetylphosphinothricin + CoA + H+  (cytosol)
   Genes: PP_1924

6. Alcohol dehydrogenase  forward rxn  ethanol   acetaldehyde
   Ethanol + Pyrroloquinoline-quinone -> Acetaldehyde + Reduced pyrroloquinoline-quinone  (periplasm)
   Genes: PP_2674

7. DsbC:glutathione thiotransferase
   Protein disulfide isomerase II (oxidized) + 2 Reduced glutathione -> Protein disulfide isomerase II (reduced) + Oxidized glutathione  (periplasm)
   Genes: PP_1469

8. DsbD reductase
   Fused thiol:disulfide interchange protein (oxidized) + Reduced thioredoxin -> Fused thiol:disulfide interchange protein (reduced) + Oxidized thioredoxin  (cytosol)
   Genes: (PP_0510 and PP_0561) or (PP_0510 and PP_4235) or (PP_0561 and PP_5069) or (PP_0561 and PP_5215) or (PP_4235 and PP_5069) or (PP_4235 and PP_5215)

9. DsbG:glutathione thiotransferase
   Periplasmic disulfide isomerase/thiol-disulphide oxidase (oxidized) + 2 Reduced glutathione -> Periplasmic disulfide isomerase/thiol-disulphide oxidase (reduced) + Oxidized glutathione  (periplasm)
   Genes: PP_4237